C4 photosynthetic carbon assimilation cycle, NAD-ME type in an organism or community that the file does not name
Subsystem of miBC2022_Adlercreutzia_aquisgranensis_DSM108611-draft (thh32/MiMiC2), a genome-scale metabolic model of an organism or community that the file does not name. It holds 10 reactions and 6 genes.

1. L-Alanine:2-oxoglutarate aminotransferase (rxn00191_c0), EC 2.6.1.2
   2-Oxoglutarate + L-Alanine <-> Pyruvate + L-Glutamate  (cytosol)
   Genes: NODE_4_length_210001_cov_364.168847_144551_145762
   KEGG R00258; MetaNetX MNXR95698

2. L-Aspartate:2-oxoglutarate aminotransferase (rxn00260_c0), EC 2.6.1.1
   2-Oxoglutarate + L-Aspartate <-> L-Glutamate + Oxaloacetate  (cytosol)
   Genes: NODE_3_length_224018_cov_390.624977_32898_34043
   KEGG R00355; MetaNetX MNXR96079

3. L-Phenylalanine:2-oxoglutarate aminotransferase (rxn00493_c0), EC 2.6.1.1, 2.6.1.57, 2.6.1.27
   2-Oxoglutarate + L-Phenylalanine <-> L-Glutamate + Phenylpyruvate  (cytosol)
   Genes: NODE_16_length_40998_cov_389.572420_36765_35539 or NODE_16_length_40998_cov_389.572420_18137_17175 or NODE_3_length_224018_cov_390.624977_32898_34043
   MetaNetX MNXR102631

4. L-Tyrosine:2-oxoglutarate aminotransferase (rxn00527_c0), EC 2.6.1.9
   2-Oxoglutarate + L-Tyrosine <-> L-Glutamate + p-hydroxyphenylpyruvate  (cytosol)
   Genes: NODE_16_length_40998_cov_389.572420_18137_17175 or NODE_3_length_224018_cov_390.624977_32898_34043
   KEGG R00734; MetaNetX MNXR105000

5. L-Cysteine:2-oxoglutarate aminotransferase (rxn00647_c0), EC 2.6.1.1
   2-Oxoglutarate + L-Cysteine <-> L-Glutamate + Mercaptopyruvate  (cytosol)
   Genes: NODE_3_length_224018_cov_390.624977_32898_34043
   KEGG R00895, R00896; MetaNetX MNXR96990

6. L-Cysteate:2-oxoglutarate aminotransferase (rxn01757_c0), EC 2.6.1.1
   2-Oxoglutarate + L-Cysteate <-> L-Glutamate + 3-Sulfopyruvate  (cytosol)
   Genes: NODE_3_length_224018_cov_390.624977_32898_34043
   KEGG R02433; MetaNetX MNXR95161

7. 3-Sulfino-L-alanine:2-oxoglutarate aminotransferase (rxn01906_c0), EC 2.6.1.1
   2-Oxoglutarate + 3-Sulfinoalanine <-> L-Glutamate + 3-Sulfinopyruvate  (cytosol)
   Genes: NODE_3_length_224018_cov_390.624977_32898_34043
   KEGG R02619; MetaNetX MNXR107620

8. L-erythro-4-Hydroxyglutamate:2-oxoglutarate aminotransferase (rxn15507_c0), EC 2.6.1.1
   2-Oxoglutarate + (2S,4R)-2-amino-4-hydroxypentanedioate <-> L-Glutamate + (2R)-2-hydroxy-4-oxopentanedioate  (cytosol)
   Genes: NODE_3_length_224018_cov_390.624977_32898_34043

9. oxaloacetate carboxy-lyase (pyruvate-forming) (rxn00162_c0), EC 4.1.1.112, 4.1.1.3, 7.2.4.2
   H+ + Oxaloacetate -> CO2 + Pyruvate  (cytosol)
   Genes: NODE_20_length_14967_cov_396.822968_7198_5396
   KEGG R00217; MetaNetX MNXR102097

10. (S)-malate:NAD+ oxidoreductase (rxn00248_c0), EC 1.1.1.37
   NAD + L-Malate <-> H+ + NADH + Oxaloacetate  (cytosol)
   Genes: NODE_11_length_131624_cov_385.780763_109542_110462
   KEGG R00342; MetaNetX MNXR101439

Genes: NODE_20_length_14967_cov_396.822968_7198_5396, NODE_4_length_210001_cov_364.168847_144551_145762, NODE_11_length_131624_cov_385.780763_109542_110462, NODE_3_length_224018_cov_390.624977_32898_34043, NODE_16_length_40998_cov_389.572420_36765_35539, NODE_16_length_40998_cov_389.572420_18137_17175